Exchange and demand reactions in Streptomyces coelicolor A3(2)
Subsystem of EcscoGEM (Sco-GEM), a genome-scale metabolic model of Streptomyces coelicolor A3(2). It holds 474 reactions.

Boundary reactions, cytoplasm, leaves the system: 2-(Hydroxymethyl)phenol; 2-methylisoborneol; 3,3'-biflaviolin; 3,8'-biflaviolin; Actinorhodin; undecylprodigiosin; Acetone; E-3-carboxy-2-pentenedioate 6-methyl ester; adenosylhopane; Albaflavenone; Dialuric acid; L-ectoine; Geosmin; germicidin A; germicidin B; germicidin C; germicidin D; (-)-Germacrene D; methylenomycin A; methylenomycin B; mycothiol (reduced); Streptorubin B.
Boundary reactions, extracellular, leaves the system: 1,4-alpha-D-glucan; 1,5-Diaminopentane; 1-alpha-D-Galactosyl-myo-inositol; 2',3'-Cyclic AMP; 2',3'-Cyclic CMP; 2',3'-Cyclic GMP; 2',3'-Cyclic UMP; L,L-diaminopimelate; meso-2,6-Diaminoheptanedioate; 2-Dehydro-3-deoxy-D-gluconate; 3'-AMP; 3'-cmp; 3'-GMP; 3'-UMP; 4-Aminobutanoate; hydroxymethylpyrimidine; 5-Dehydro-D-gluconate; 5-Methylthio-D-ribose; calcium-dependent antibiotics 2b; L-alanine-D-glutamate; D-Arabinitol; Acetate; Acetaldehyde; N-Acetyl-D-glucosamine; O-Acetyl-L-serine; Adenine; Adenosine; Agmatine; 2-Oxoglutarate; beta-Alanine; D-Alanine; L-Alanine; D-Alanyl-D-alanine; Allantoin; AMP; anthranilate; DARABINOSE; L-Arabinose; L-Arginine; L-Asparagine; arsenite; L-Aspartate; (R)-3-Hydroxybutanoate; Biotin; Calcium; Cobinamide; Cob(I)alamin; Cadmium; Cellobiose; Cellulose (chain length 500 glc_D assumed); Choline; N,N'-diacetylchitobiose; Citrate; citrulline; Chloride; CMP; CO2; Co2+; Coelichelin (unloaded); Cytosine; Cu2+; Cu+; L-Cysteine; Cytidine; Deoxyadenosine; dAMP; dCMP; Deoxycytidine; Ferrioxamine B (unloaded); Ferrioxamine E (unloaded); dGMP; Deoxyguanosine; Dihydroxyacetone; dIMP; Deoxyinosine; Deoxyribose; dTMP; dUMP; Deoxyuridine; Epimelibiose; Ethanolamine; Ethanol; Formaldehyde; Fe2+; Fe3+; Ferrioxamine B; Ferrioxamine E; Ferricoelichelin; Formate; D-Fructose; Fumarate; sn-Glycero-3-phosphocholine; sn-Glycero-3-phosphoethanolamine; Glycerophosphoglycerol; sn-Glycero-3-phospho-1-inositol; Glycerophosphoserine; gamma-actinorhodin; D-Galactose; D-Galactonate; D-glucosamine; Galactosylglycerol; D-Glucose; D-Gluconate; D-Glucarate; L-Glutamine; L-Glutamate; Glycine; D-Glyceraldehyde; Glycine betaine; Glycerol 3-phosphate; (R)-Glycerate; Glycerol; Glycolate; GMP; Guanosine; Guanine; Hydrogen peroxide; H2O; Hydrogen sulfide; H+; L-Histidine; L-Homoserine; hypoxanthine; L-Idonate; L-Isoleucine; IMP; Indole; myo-Inositol; Inosine; potassium; D-Lactate; L-Lactate; Lactose; L-Leucine; Lipoate; L-Lysine; D-Lyxose; L-Lyxose; L-Malate; Maltose; Maltoheptaose; Maltohexaose; Maltopentaose; Maltotriose; Maltotetraose; D-Mannose; Melibiose; Melibiitol; Methanol; L-Methionine.
Boundary reactions, extracellular, leaves the system: magnesium; Mn2+; D-Mannitol; Molybdate; Nitrous oxide; Sodium; Nicotinate; Ammonium; nickel; NMN; Nitrite; Nitrate; Nitric oxide; O2; Ornithine; Orotate; phenylacetate; Phenylacetaldehyde; L-Phenylalanine; Phosphate; (R)-Pantothenate; Propionate (n-C3:0); L-Proline; Putrescine; Pyridoxamine; Pyridoxal; Pyridoxine; Pyruvate; Raffinose; D-Ribose; L-Rhamnose; Salicin; D-Sorbitol; D-serine; L-Serine; Shikimate; Sulfate; Spermidine; Succinate; sucrose; D-tartrate; Taurine; Thiamin; L-Threonine; Thymine; Thymidine; Trehalose; L-Tryptophan; Tungstate; L-Tyrosine; UMP; Uracil; Urea; Uridine; L-Valine; Vanillate; Xanthine; Xanthosine 5'-phosphate; Xanthosine; D-Xylose; Xylan (Oat spelt); Xylitol; Zinc.
Boundary reactions, cytoplasm, closed by default: 2-(Hydroxymethyl)phenol; 2-methylisoborneol; 3,3'-biflaviolin; 3,8'-biflaviolin; p-Cresol; 5'-deoxyribose; Actinorhodin; undecylprodigiosin; Aminoacetaldehyde; Acetone; E-3-carboxy-2-pentenedioate 6-methyl ester; adenosylhopane; Albaflavenone; S-Adenosyl-4-methylthio-2-oxobutanoate; Dialuric acid; L-ectoine; Geosmin; germicidin A; germicidin B; germicidin C; germicidin D; (-)-Germacrene D; methylenomycin A; methylenomycin B; mycothiol (reduced); Streptorubin B.
Boundary reactions, extracellular, closed by default: 1,4-alpha-D-glucan; 1,5-Diaminopentane; 1-alpha-D-Galactosyl-myo-inositol; 2',3'-Cyclic AMP; 2',3'-Cyclic CMP; 2',3'-Cyclic GMP; 2',3'-Cyclic UMP; L,L-diaminopimelate; meso-2,6-Diaminoheptanedioate; 2-Dehydro-3-deoxy-D-gluconate; 3'-AMP; 3'-cmp; 3'-GMP; 3'-UMP; 4-Aminobutanoate; hydroxymethylpyrimidine; 5-Dehydro-D-gluconate; 5-Methylthio-D-ribose; calcium-dependent antibiotics 2b; L-alanine-D-glutamate; D-Arabinitol; Acetate; Acetaldehyde; N-Acetyl-D-glucosamine; O-Acetyl-L-serine; Adenine; Adenosine; Agmatine; 2-Oxoglutarate; beta-Alanine; D-Alanine; L-Alanine; D-Alanyl-D-alanine; Allantoin; AMP; anthranilate; DARABINOSE; L-Arabinose; L-Arginine; L-Asparagine; arsenite; L-Aspartate; (R)-3-Hydroxybutanoate; Biotin; Cobinamide; Cob(I)alamin; Cadmium; Cellobiose; Cellulose (chain length 500 glc_D assumed); Choline; N,N'-diacetylchitobiose; Citrate; citrulline; CMP; Coelichelin (unloaded); Cytosine; Cu+; L-Cysteine; Cytidine; Deoxyadenosine; dAMP; dCMP; Deoxycytidine; Ferrioxamine B (unloaded); Ferrioxamine E (unloaded); dGMP; Deoxyguanosine; Dihydroxyacetone; dIMP; Deoxyinosine; Deoxyribose; dTMP; dUMP; Deoxyuridine; Epimelibiose; Ethanolamine; Ethanol; Formaldehyde; Ferrioxamine B; Ferrioxamine E; Ferricoelichelin; Formate; D-Fructose; Fumarate; sn-Glycero-3-phosphocholine; sn-Glycero-3-phosphoethanolamine; Glycerophosphoglycerol; sn-Glycero-3-phospho-1-inositol; Glycerophosphoserine; gamma-actinorhodin; D-Galactose; D-Galactonate; D-glucosamine; Galactosylglycerol; D-Gluconate; D-Glucarate; L-Glutamine; Glycine; D-Glyceraldehyde; Glycine betaine; Glycerol 3-phosphate; (R)-Glycerate; Glycerol; Glycolate; GMP; Guanosine; Guanine; Hydrogen peroxide; Hydrogen sulfide; L-Histidine; L-Homoserine; hypoxanthine; L-Idonate; L-Isoleucine; IMP; Indole; myo-Inositol; Inosine; D-Lactate; L-Lactate; Lactose; L-Leucine; Lipoate; L-Lysine; D-Lyxose; L-Lyxose; L-Malate; Maltose; Maltoheptaose; Maltohexaose; Maltopentaose; Maltotriose; Maltotetraose; D-Mannose; Melibiose; Melibiitol; Methanol; L-Methionine; D-Mannitol; Nitrous oxide; Nicotinate; Ammonium; NMN; Nitrite; Nitrate; Nitric oxide; Ornithine; Orotate; phenylacetate; Phenylacetaldehyde.
Boundary reactions, extracellular, closed by default: L-Phenylalanine; (R)-Pantothenate; Propionate (n-C3:0); L-Proline; Putrescine; Pyridoxamine; Pyridoxal; Pyridoxine; Pyruvate; Raffinose; D-Ribose; L-Rhamnose; Salicin; D-Sorbitol; D-serine; L-Serine; Shikimate; Spermidine; Succinate; sucrose; D-tartrate; Taurine; Thiamin; L-Threonine; Thymine; Thymidine; Trehalose; L-Tryptophan; L-Tyrosine; UMP; Uracil; Urea; Uridine; L-Valine; Vanillate; Xanthine; Xanthosine 5'-phosphate; Xanthosine; D-Xylose; Xylan (Oat spelt); Xylitol.
Boundary reactions, extracellular, enters the system: Calcium; Chloride; CO2; Co2+; Cu2+; Fe2+; Fe3+; D-Glucose; L-Glutamate; H2O; H+; potassium; magnesium; Mn2+; Molybdate; Sodium; nickel; O2; Phosphate; Sulfate; Tungstate; Zinc.